AGORA2 Comamonas testosteroni ATCC 11996: Benzoate degradation
Organism: Comamonas testosteroni ATCC 11996
3 reactions and 4 genes.

1. 2-Oxo-2,5-dihydrofuran-5-acetate delta3-delat2-isomerase, EC 5.3.3.4
   Muconolactone ⇌ 5-Oxo-4,5-dihydrofuran-2-acetate  (cytosol)
   Genes: CTATCC11996_RS06065

2. 3-oxoadipate enol-lactone hydrolase, EC 3.1.1.24
   5-Oxo-4,5-dihydrofuran-2-acetate + H2O → 3-Oxoadipate + H+  (cytosol)
   Genes: CTATCC11996_RS06040

3. 4-oxalocrotonate tautomerase, EC 5.3.2.6
   2-Hydroxymuconate ⇌ 4-Oxalocrotonate  (cytosol)
   Genes: CTATCC11996_RS22525 or CTATCC11996_RS13450

Genes: CTATCC11996_RS06065, CTATCC11996_RS22525, CTATCC11996_RS13450, CTATCC11996_RS06040